# Nucleotide metabolism - Helicobacter pylori 26695
KEGG pathway hpy01232
Organism: Helicobacter pylori 26695 (Prokaryotes > Bacteria > Campylobacterota > Helicobacter)
Derived from the reference map by orthology, which does not show that the pathway is active here.
Class: Pathway map

Deoxyribonucleotide biosynthesis, ADP/GDP/CDP/UDP => dATP/dGTP/dCTP/dUTP (module M00053, complete in this genome):
(1) ADP => dADP. dADP + Thioredoxin disulfide + H2O <=> Thioredoxin + ADP (R02017, EC 1.17.4.1). Catalysed by ribonucleoside-diphosphate reductase alpha chain: HP_0680; ribonucleoside-diphosphate reductase beta chain: HP_0364.
(2) dADP <=> dATP. ATP + dADP <=> ADP + dATP (R01137, EC 2.7.4.6). Catalysed by nucleoside-diphosphate kinase: HP_0198.
(3) New starting compound: GDP => dGDP. dGDP + Thioredoxin disulfide + H2O <=> GDP + Thioredoxin (R02019, EC 1.17.4.1). Catalysed by ribonucleoside-diphosphate reductase alpha chain: HP_0680; ribonucleoside-diphosphate reductase beta chain: HP_0364.
(4) dGDP <=> dGTP. ATP + dGDP <=> ADP + dGTP (R01857, EC 2.7.4.6). Catalysed by nucleoside-diphosphate kinase: HP_0198.
(5) New starting compound: CDP => dCDP. dCDP + Thioredoxin disulfide + H2O <=> Thioredoxin + CDP (R02024, EC 1.17.4.1). Catalysed by ribonucleoside-diphosphate reductase alpha chain: HP_0680; ribonucleoside-diphosphate reductase beta chain: HP_0364.
(6) dCDP <=> dCTP. ATP + dCDP <=> ADP + dCTP (R02326, EC 2.7.4.6). Catalysed by nucleoside-diphosphate kinase: HP_0198.
(7) New starting compound: UDP <=> dUDP. dUDP + Thioredoxin disulfide + H2O <=> Thioredoxin + UDP (R02018, EC 1.17.4.1). Catalysed by ribonucleoside-diphosphate reductase alpha chain: HP_0680; ribonucleoside-diphosphate reductase beta chain: HP_0364.
(8) dUDP <=> dUTP. ATP + dUDP <=> ADP + dUTP (R02331, EC 2.7.4.6). Catalysed by nucleoside-diphosphate kinase: HP_0198.

Pyrimidine deoxyribonucleotide biosynthesis, UDP => dTTP (module M00938, complete in this genome):
(1) UDP <=> dUDP. Reaction R02018 (HP_0680, HP_0364), as in step 7 of module M00053.
(2) dUDP <=> dUTP. Reaction R02331 (HP_0198), as in step 8 of module M00053.
(3) dUTP => dUMP. dUTP + H2O <=> dUMP + Diphosphate (R02100, EC 3.6.1.23). Catalysed by dUTP diphosphatase: HP_0865.
(4) dUMP => dTMP. 5,10-Methylenetetrahydrofolate + dUMP + NADPH + H+ <=> Tetrahydrofolate + dTMP + NADP+ (R06613, EC 2.1.1.148). Catalysed by thymidylate synthase (FAD): HP_1533.
(5) dTMP => dTDP. ATP + dTMP <=> ADP + dTDP (R02094, EC 2.7.4.9). Catalysed by dTMP kinase: HP_1474.
(6) dTDP <=> dTTP. ATP + dTDP <=> ADP + dTTP (R02093, EC 2.7.4.6). Catalysed by nucleoside-diphosphate kinase: HP_0198.

Guanine ribonucleotide biosynthesis, IMP => GDP,GTP (module M00050, complete in this genome):
(1) IMP => Xanthosine 5'-phosphate. IMP + NAD+ + H2O <=> Xanthosine 5'-phosphate + NADH + H+ (R01130, EC 1.1.1.205). Catalysed by IMP dehydrogenase: HP_0829.
(2) Xanthosine 5'-phosphate => GMP. ATP + Xanthosine 5'-phosphate + Ammonia <=> AMP + Diphosphate + GMP (R01230, EC 6.3.5.2). Catalysed by GMP synthase (glutamine-hydrolysing): HP_0409. Alternatively: ATP + Xanthosine 5'-phosphate + L-Glutamine + H2O <=> AMP + Diphosphate + GMP + L-Glutamate (R01231, EC 6.3.5.2). Catalysed by GMP synthase (glutamine-hydrolysing): HP_0409.
(3) GMP <=> GDP. ATP + GMP <=> ADP + GDP (R00332, EC 2.7.4.8). Catalysed by guanylate kinase: HP_0321.
(4) GDP <=> GTP. ATP + GDP <=> ADP + GTP (R00330, EC 2.7.4.6). Catalysed by nucleoside-diphosphate kinase: HP_0198.

Pyrimidine ribonucleotide biosynthesis, UMP => UDP/UTP,CDP/CTP (module M00052, complete in this genome):
(1) UMP <=> UDP. ATP + UMP <=> ADP + UDP (R00158, EC 2.7.4.22). Catalysed by uridylate kinase: HP_0777.
(2) UDP <=> UTP. ATP + UDP <=> ADP + UTP (R00156, EC 2.7.4.6). Catalysed by nucleoside-diphosphate kinase: HP_0198.
(3) UTP => CTP. ATP + UTP + Ammonia <=> ADP + Orthophosphate + CTP (R00571, EC 6.3.4.2). Catalysed by CTP synthase: HP_0349. Alternatively: ATP + UTP + L-Glutamine + H2O <=> ADP + Orthophosphate + CTP + L-Glutamate (R00573, EC 6.3.4.2). Catalysed by CTP synthase: HP_0349.
(4) CTP <=> CDP. ATP + CDP <=> ADP + CTP (R00570, EC 2.7.4.6). Catalysed by nucleoside-diphosphate kinase: HP_0198.

Adenine ribonucleotide biosynthesis, IMP => ADP,ATP (module M00049, complete in this genome):
(1) IMP => N6-(1,2-Dicarboxyethyl)-AMP. GTP + IMP + L-Aspartate <=> GDP + Orthophosphate + N6-(1,2-Dicarboxyethyl)-AMP (R01135, EC 6.3.4.4). Catalysed by adenylosuccinate synthase: HP_0255.
(2) N6-(1,2-Dicarboxyethyl)-AMP => AMP. N6-(1,2-Dicarboxyethyl)-AMP <=> Fumarate + AMP (R01083, EC 4.3.2.2). Catalysed by adenylosuccinate lyase: HP_1112.
(3) AMP <=> ADP. ATP + AMP <=> 2 ADP (R00127, EC 2.7.4.3). Catalysed by adenylate kinase: HP_0618.
(4) ADP <=> ATP. ATP + NDP <=> ADP + Nucleoside triphosphate (R00331, EC 2.7.4.6). Catalysed by nucleoside-diphosphate kinase: HP_0198.

Guanine ribonucleotide degradation, GMP => Urate (module M00959, partly present):
(1) GMP => Guanosine. GMP + H2O <=> Guanosine + Orthophosphate (R01227, EC 3.1.3.5). Catalysed by 5'/3'-nucleotidase: HP_0930.
(2) Guanosine <=> Guanine. Guanosine + Orthophosphate <=> Guanine + alpha-D-Ribose 1-phosphate (R02147, EC 2.4.2.1). Catalysed by purine-nucleoside phosphorylase: HP_1178.
(3) Guanine => Xanthine. Reaction R01676. No gene is listed for this step.
(4) Xanthine => Urate. Reaction R02103 or R02107. No gene is listed for this step.

Further reactions:
- IMP => Inosine. IMP + H2O <=> Inosine + Orthophosphate (R01126, EC 3.1.3.5). Catalysed by 5'/3'-nucleotidase: HP_0930.
- AMP => Adenosine. AMP + H2O <=> Adenosine + Orthophosphate (R00183, EC 3.1.3.5). Catalysed by 5'/3'-nucleotidase: HP_0930.
- Inosine <=> Hypoxanthine. Inosine + Orthophosphate <=> Hypoxanthine + alpha-D-Ribose 1-phosphate (R01863, EC 2.4.2.1). Catalysed by purine-nucleoside phosphorylase: HP_1178.
- Adenine <=> AMP. AMP + Diphosphate <=> Adenine + 5-Phospho-alpha-D-ribose 1-diphosphate (R00190, EC 2.4.2.7). Catalysed by adenine phosphoribosyltransferase: HP_0572.
- GMP => IMP. IMP + Ammonia + NADP+ <=> GMP + NADPH + H+ (R01134, EC 1.7.1.7). Catalysed by GMP reductase: HP_0854.
- dGMP => Deoxyguanosine. dGMP + H2O <=> Deoxyguanosine + Orthophosphate (R01968, EC 3.1.3.5). Catalysed by 5'/3'-nucleotidase: HP_0930.
- Deoxyguanosine <=> Guanine. Deoxyguanosine + Orthophosphate <=> Guanine + 2-Deoxy-D-ribose 1-phosphate (R01969, EC 2.4.2.1). Catalysed by purine-nucleoside phosphorylase: HP_1178.
- Guanine => GMP. GMP + Diphosphate <=> Guanine + 5-Phospho-alpha-D-ribose 1-diphosphate (R01229, EC 2.4.2.22). Catalysed by xanthine phosphoribosyltransferase: HP_0735.
- dGMP <=> dGDP. ATP + dGMP <=> ADP + dGDP (R02090, EC 2.7.4.8). Catalysed by guanylate kinase: HP_0321.
- UMP => Uridine. UMP + H2O <=> Uridine + Orthophosphate (R00963, EC 3.1.3.5). Catalysed by 5'/3'-nucleotidase: HP_0930.
- CMP => Cytidine. CMP + H2O <=> Cytidine + Orthophosphate (R00511, EC 3.1.3.5). Catalysed by 5'/3'-nucleotidase: HP_0930.
- dUMP => dUDP. ATP + dUMP <=> ADP + dUDP (R02098, EC 2.7.4.9). Catalysed by dTMP kinase: HP_1474.
- dUMP => Deoxyuridine. dUMP + H2O <=> Deoxyuridine + Orthophosphate (R02102, EC 3.1.3.5). Catalysed by 5'/3'-nucleotidase: HP_0930.
- dCMP => Deoxycytidine. dCMP + H2O <=> Deoxycytidine + Orthophosphate (R01664, EC 3.1.3.5). Catalysed by 5'/3'-nucleotidase: HP_0930.
- dCTP => dUTP. dCTP + H2O <=> dUTP + Ammonia (R02325, EC 3.5.4.13). Catalysed by dCTP deaminase: HP_0372.
- dTMP => Thymidine. dTMP + H2O <=> Thymidine + Orthophosphate (R01569, EC 3.1.3.5). Catalysed by 5'/3'-nucleotidase: HP_0930.
- dTTP => dTMP. dTTP + H2O <=> dTMP + Diphosphate (R11323, EC 3.6.1.-). Catalysed by nucleoside triphosphate pyrophosphatase: HP_1240.
- Adenosine <=> Adenine. Adenosine + Orthophosphate <=> Adenine + alpha-D-Ribose 1-phosphate (R01561, EC 2.4.2.1). Catalysed by purine-nucleoside phosphorylase: HP_1178.
- Xanthine => Xanthosine 5'-phosphate. Xanthosine 5'-phosphate + Diphosphate <=> Xanthine + 5-Phospho-alpha-D-ribose 1-diphosphate (R02142, EC 2.4.2.22). Catalysed by xanthine phosphoribosyltransferase: HP_0735.
- Xanthosine 5'-phosphate => Xanthosine. Xanthosine 5'-phosphate + H2O <=> Xanthosine + Orthophosphate (R02719, EC 3.1.3.5). Catalysed by 5'/3'-nucleotidase: HP_0930.
- Xanthosine <=> Xanthine. Xanthosine + Orthophosphate <=> Xanthine + alpha-D-Ribose 1-phosphate (R02297, EC 2.4.2.1). Catalysed by purine-nucleoside phosphorylase: HP_1178.
- UTP => UMP. UTP + H2O <=> UMP + Diphosphate (R00662, EC 3.6.1.-). Catalysed by nucleoside triphosphate pyrophosphatase: HP_1240.
- CTP => CMP. CTP + H2O <=> CMP + Diphosphate (R00515, EC 3.6.1.-). Catalysed by nucleoside triphosphate pyrophosphatase: HP_1240.
- dIDP <=> dITP. ATP + dIDP <=> ADP + dITP (R03530, EC 2.7.4.6). Catalysed by nucleoside-diphosphate kinase: HP_0198.
- 2'-Deoxyinosine 5'-phosphate => Deoxyinosine. 2'-Deoxyinosine 5'-phosphate + H2O <=> Deoxyinosine + Orthophosphate (R12958, EC 3.1.3.5). Catalysed by 5'/3'-nucleotidase: HP_0930.
- Deoxyinosine <=> Hypoxanthine. Deoxyinosine + Orthophosphate <=> Hypoxanthine + 2-Deoxy-D-ribose 1-phosphate (R02748, EC 2.4.2.1). Catalysed by purine-nucleoside phosphorylase: HP_1178.
- IDP <=> ITP. ATP + IDP <=> ADP + ITP (R00722, EC 2.7.4.6). Catalysed by nucleoside-diphosphate kinase: HP_0198.
- dAMP <=> dADP. ATP + dAMP <=> ADP + dADP (R01547, EC 2.7.4.3). Catalysed by adenylate kinase: HP_0618.
- dAMP => Deoxyadenosine. dAMP + H2O <=> Deoxyadenosine + Orthophosphate (R02088, EC 3.1.3.5). Catalysed by 5'/3'-nucleotidase: HP_0930.
- Deoxyadenosine <=> Adenine. Deoxyadenosine + Orthophosphate <=> Adenine + 2-Deoxy-D-ribose 1-phosphate (R02557, EC 2.4.2.1). Catalysed by purine-nucleoside phosphorylase: HP_1178.

Modules complete in this genome:
- Adenine ribonucleotide biosynthesis, IMP => ADP,ATP (M00049)
- Guanine ribonucleotide biosynthesis, IMP => GDP,GTP (M00050)
- Pyrimidine ribonucleotide biosynthesis, UMP => UDP/UTP,CDP/CTP (M00052)
- Deoxyribonucleotide biosynthesis, ADP/GDP/CDP/UDP => dATP/dGTP/dCTP/dUTP (M00053)
- Pyrimidine deoxyribonucleotide biosynthesis, UDP => dTTP (M00938)
